A KEGG organism pathway
Organism: Sphingomonas qomolangmaensis (Prokaryotes > Bacteria > Alphaproteobacteria > Sphingomonas)
Projected from a reference pathway through KEGG orthologs, so not all of it need apply to this organism.

## Reaction sequence 1
1. Nitrate => Nitrite. Nitrite + Acceptor + H2O <=> Nitrate + Reduced acceptor (R00798, EC 1.7.99.-). Catalysed by assimilatory nitrate reductase catalytic subunit: NMP03_09345.
2. Nitrite => Ammonia. Ammonia + 3 NAD+ + 2 H2O <=> Nitrite + 3 NADH + 3 H+ (R00787, EC 1.7.1.4). Catalysed by nitrite reductase [NAD(P)H] small subunit: nirD (NMP03_09340); nitrite reductase [NAD(P)H] large subunit: nirB (NMP03_09335). Alternatively: Ammonia + 3 NADP+ + 2 H2O <=> Nitrite + 3 NADPH + 3 H+ (R00789, EC 1.7.1.4). Catalysed by nitrite reductase [NAD(P)H] small subunit: nirD; nitrite reductase [NAD(P)H] large subunit: nirB.

The pathway described above: Nitrogen cycle - Sphingomonas qomolangmaensis
KEGG pathway sqo01310
Class: Pathway map

This map is essentially the same as map00910 Nitrogen metabolism, but an emphasis here is how chemical compounds are transformed as a biogeochemical cycle and how different microorganisms are involved in specific transformation processes represented by KEGG module M numbers. They include: nitrogen fixation of converting atmospheric nitrogen to ammonia by diazotrophs, such as Rhizobium and Klebsiella, nitrification or oxidation of ammonia to nitrite and nitrate by denitrifying bacteria, such as Nitrosospira, denitrification or reduction of nitrate ultimately to molecular nitrogen by denitrifying bacteria, such as Pseudomonas, dissimilatory nitrate reduction from nitrate to ammonia by many bacteria including Enterobacteria, and annamox or anaerobic ammonium oxidation for conversion of nitrite and ammonium ion directly to molecular nitrogen by certain Planctomycetota. In the nitrogen cycle, eukaryotes are involved only in the energy-consuming assimilatory nitrate reduction. More details of organism groups responsible for each transformation step can be viewed from Taxonomy mapping.

## Modules complete in this genome
- Assimilatory nitrate reduction, nitrate => ammonia (M00531)
